Transport in Homo sapiens
Subsystem of COLO_205_Zielinski_2017_core (PhysiCelldFBA/dfba_sbml_models), a genome-scale metabolic model of Homo sapiens. It holds 7 reactions and 16 genes.
The model file names no subsystems; reactions are grouped by the subsystem or pathway that their identifiers have in BiGG, VMH, KEGG or MetaCyc, so a group may be only a fragment of its pathway.

reaction | equation | compartment | EC | gene rule | PMID
GLCt1r: glucose transport (uniport) | D-Glucose [extracellular space] <=> D-Glucose [cytosol] | several | - | SLC2A7 or SLC2A8 or SLC2A9 or SLC2A9 or SLC2A10 or SLC2A11 or SLC2A12 or SLC2A2 or SLC2A1 or SLC2A3 or SLC2A4 or SLC2A6 or SLC2A14 | -
ORNtiDF: ornithine transport via diffusion (extracellular to cytosol) | Ornithine [extracellular space] <=> Ornithine [cytosol] | several | - | SLC7A1 or SLC7A2 or SLC7A3 | -
r0838 | Ammonium [cytosol] <=> Ammonium [mitochondrion] | several | - | HIBCH | -
MAL_Lte: MAL Lte | L-Malate [extracellular space] <=> L-Malate [cytosol] | several | - | - | -
2AOBUTtm | L-2-Amino-3-oxobutanoate [cytosol] <=> L-2-Amino-3-oxobutanoate [mitochondrion] | several | - | - | -
Kt | potassium [cytosol] => potassium [extracellular space] | several | - | - | -
R1coa_hs_ter | R group 1 Coenzyme A homo sapiens [cytosol] <=> R group 1 Coenzyme A homo sapiens [endoplasmic reticulum] | several | - | - | -